A KEGG organism pathway
Organism: Escherichia coli clone D i2 (Prokaryotes > Bacteria > Enterobacteria > Escherichia)
Projected from a reference pathway through KEGG orthologs, so not all of it need apply to this organism.

Reactions
* Geraniol => Geranial. Geraniol + NADP+ <=> Geranial + NADPH + H+ (R03581, EC 1.1.1.183). Catalysed by alcohol/geraniol dehydrogenase (NADP+): yjgB (i02_4873).
* 7-Methyl-3-oxo-6-octenoyl-CoA => 5-Methylhex-4-enoyl-CoA. 7-Methyl-3-oxo-6-octenoyl-CoA + CoA <=> 5-Methylhex-4-enoyl-CoA + Acetyl-CoA (R08091, EC 2.3.1.16). Catalysed by acetyl-CoA acyltransferase: fadI (i02_2684), fadA (i02_4386).
* (2E)-5-Methylhexa-2,4-dienoyl-CoA => 3-Hydroxy-5-methylhex-4-enoyl-CoA. (2E)-5-Methylhexa-2,4-dienoyl-CoA + H2O <=> 3-Hydroxy-5-methylhex-4-enoyl-CoA (R08093, EC 4.2.1.17). Catalysed by 3-hydroxyacyl-CoA dehydrogenase / enoyl-CoA hydratase / 3-hydroxybutyryl-CoA epimerase: fadJ (i02_2683); 3-hydroxyacyl-CoA dehydrogenase / enoyl-CoA hydratase / 3-hydroxybutyryl-CoA epimerase / enoyl-CoA isomerase: fadB (i02_4387).
* 3-Hydroxy-5-methylhex-4-enoyl-CoA => 5-Methyl-3-oxo-4-hexenoyl-CoA. 3-Hydroxy-5-methylhex-4-enoyl-CoA + NAD+ <=> 5-Methyl-3-oxo-4-hexenoyl-CoA + NADH + H+ (R08094, EC 1.1.1.35). Catalysed by 3-hydroxyacyl-CoA dehydrogenase / enoyl-CoA hydratase / 3-hydroxybutyryl-CoA epimerase: fadJ; 3-hydroxyacyl-CoA dehydrogenase / enoyl-CoA hydratase / 3-hydroxybutyryl-CoA epimerase / enoyl-CoA isomerase: fadB.
* 5-Methyl-3-oxo-4-hexenoyl-CoA => 3-Methylcrotonyl-CoA. 5-Methyl-3-oxo-4-hexenoyl-CoA + CoA <=> 3-Methylcrotonyl-CoA + Acetyl-CoA (R08095, EC 2.3.1.16). Catalysed by acetyl-CoA acyltransferase: fadI, fadA.
* cis-2-Methyl-5-isopropylhexa-2,5-dienoyl-CoA => 3-Hydroxy-2,6-dimethyl-5-methylene-heptanoyl-CoA. cis-2-Methyl-5-isopropylhexa-2,5-dienoyl-CoA + H2O <=> 3-Hydroxy-2,6-dimethyl-5-methylene-heptanoyl-CoA (R06411, EC 4.2.1.17). Catalysed by 3-hydroxyacyl-CoA dehydrogenase / enoyl-CoA hydratase / 3-hydroxybutyryl-CoA epimerase: fadJ; 3-hydroxyacyl-CoA dehydrogenase / enoyl-CoA hydratase / 3-hydroxybutyryl-CoA epimerase / enoyl-CoA isomerase: fadB.
* trans-2-Methyl-5-isopropylhexa-2,5-dienoyl-CoA => 3-Hydroxy-2,6-dimethyl-5-methylene-heptanoyl-CoA. trans-2-Methyl-5-isopropylhexa-2,5-dienoyl-CoA + H2O <=> 3-Hydroxy-2,6-dimethyl-5-methylene-heptanoyl-CoA (R06412, EC 4.2.1.17). Catalysed by 3-hydroxyacyl-CoA dehydrogenase / enoyl-CoA hydratase / 3-hydroxybutyryl-CoA epimerase: fadJ; 3-hydroxyacyl-CoA dehydrogenase / enoyl-CoA hydratase / 3-hydroxybutyryl-CoA epimerase / enoyl-CoA isomerase: fadB.
* Nerol => cis-Citral. Nerol + NADP+ <=> cis-Citral + NADPH + H+ (R08083, EC 1.1.1.183). Catalysed by alcohol/geraniol dehydrogenase (NADP+): yjgB.

This pathway is Pinene, camphor and geraniol degradation - Escherichia coli clone D i2.
KEGG pathway eld00907
Class: Metabolism > Metabolism of terpenoids and polyketides
